Exchange and demand reactions in Lactobacillus equicursoris DSM 19284 = JCM 14600 = CIP 110162
Subsystem of Lactobacillus equicursoris DSM 19284 = JCM 14600 = CIP 110162 (Tjmoutinho/Lactobacillus), a genome-scale metabolic model of Lactobacillus equicursoris DSM 19284 = JCM 14600 = CIP 110162. It holds 88 reactions.

Boundary reactions, extracellular, both ways: L-methionine R-oxide; Pb; Glycine; H+; L-alanylglycine; ala-L-Thr-L; ala-L-glu-L; Salicin; Cd2+; GLUM; D-Fructose; H2O; Cu2+; D-Mannitol; Cys-Gly; NH3; L-Arginine; Ornithine; Maltose; Glycerol; Gly-Met; Phosphate; L-Methionine; Zn2+; ala-L-asp-L; Sucrose; Dulcose; Gly-Phe; D-Serine; L-Serine; D-Methionine; N-Acetyl-D-glucosamine; Gly-Cys; Ursin; LACT; XAN; Gly-Gln; Riboflavin; Sorbitol; D-Alanine; Mg; L-Malate; Na+; D-Mannose; Gly-Tyr; fe3; Co2+; L-Methionine S-oxide; 2-Oxoglutarate; Hg2+; Ala-Leu; gly-asp-L; D-Glucose; TRHL; HYXN; gly-pro-L; Gly-Leu; O2; gly-glu-L; Ala-Gln; Uracil; L-Glutamine; met-L-ala-L; gly-asn-L; K+; Ala-His; Thiamin; CELB; CO2; meso-2,6-Diaminopimelate; NADP; Folate; Cl-; Menaquinone 7; Sulfate; Heme; L-Valine; L-Tryptophan; L-Isoleucine; CoA; Guanosine; Mn2+; L-Lysine; Cobinamide; ocdca; Spermidine; Ca2+.

Boundary reactions, cytosol, both ways: Biomass.